Nucleotide Salvage Pathway in an organism or community that the file does not name
Subsystem of 3C02 (sirno/niche_expansion_data), a genome-scale metabolic model of an organism or community that the file does not name. It holds 128 reactions and 86 genes.
The model file names no subsystems; reactions are grouped by the subsystem or pathway that their identifiers have in BiGG, VMH, KEGG or MetaCyc, so a group may be only a fragment of its pathway.

1. 2',3'-cyclic-nucleotide phosphodiesterase (UMP) (periplasm), EC 3.1.4.16
   2',3'-Cyclic UMP + H2O => 3'-UMP + H+  (periplasm)
   Genes: SEED_fig_666_1483_peg_1301

2. 3'-nucleotidase (UMP) (periplasm), EC 3.1.3.6
   3'-UMP + H2O => Phosphate + Uridine  (periplasm)
   Genes: SEED_fig_666_1483_peg_1301

3. 2',3'-cyclic-nucleotide phosphodiesterase (CMP) (periplasm), EC 3.1.4.16
   2',3'-Cyclic CMP + H2O => 3'-cmp + H+  (periplasm)
   Genes: SEED_fig_666_1483_peg_1301

4. 3'-nucleotidase (CMP) (periplasm), EC 3.1.3.6
   3'-cmp + H2O => Cytidine + Phosphate  (periplasm)
   Genes: SEED_fig_666_1483_peg_1301

5. 2',3'-cyclic-nucleotide phosphodiesterase (AMP) (periplasm), EC 3.1.4.16
   2',3'-Cyclic AMP + H2O => 3'-AMP + H+  (periplasm)
   Genes: SEED_fig_666_1483_peg_1301

6. 3'-nucleotidase (AMP) (periplasm), EC 3.1.3.6
   3'-AMP + H2O => Adenosine + Phosphate  (periplasm)
   Genes: SEED_fig_666_1483_peg_1301

7. 2',3'-cyclic-nucleotide phosphodiesterase (GMP) (periplasm), EC 3.1.4.16
   2',3'-Cyclic GMP + H2O => 3'-GMP + H+  (periplasm)
   Genes: SEED_fig_666_1483_peg_1301

8. 3'-nucleotidase (GMP) (periplasm), EC 3.1.3.6
   3'-GMP + H2O => Guanosine + Phosphate  (periplasm)
   Genes: SEED_fig_666_1483_peg_1301

9. Adenylate kinase, EC 2.7.4.3
   AMP + ATP <=> 2 ADP  (cytosol)
   Genes: SEED_fig_666_1483_peg_3577

10. Adentylate kinase (GTP), EC 2.7.4.4
   AMP + GTP <=> ADP + GDP  (cytosol)
   Genes: SEED_fig_666_1483_peg_3577

11. Adenylate cyclase, EC 4.6.1.1
   ATP => CAMP + Diphosphate  (cytosol)
   Genes: SEED_fig_666_1483_peg_2205 or SEED_fig_666_1483_peg_3982

12. 3',5'-cyclic-nucleotide phosphodiesterase, EC 3.1.4.53
   CAMP + H2O => AMP + H+  (cytosol)
   Genes: SEED_fig_666_1483_peg_2097 or SEED_fig_666_1483_peg_233 or SEED_fig_666_1483_peg_386 or SEED_fig_666_1483_peg_526

13. Ap4A synthetase, EC 2.7.7
   2 ATP + H+ => P1,P4-Bis(5'-adenosyl) tetraphosphate + Diphosphate  (cytosol)
   Genes: SEED_fig_666_1483_peg_2755

14. Ap4A hydrolase, EC 3.6.1.41
   P1,P4-Bis(5'-adenosyl) tetraphosphate + H2O => 2 ADP + 2 H+  (cytosol)
   Genes: SEED_fig_666_1483_peg_2040

15. ATP amine hydrolysis (spontaneous), EC 3.5.4.18
   ATP + H+ + H2O => ITP + Ammonium  (cytosol)
   Genes: none (spontaneous)

16. Adentylate kinase (ITP)
   AMP + ITP <=> ADP + IDP  (cytosol)
   Genes: SEED_fig_666_1483_peg_3577

17. Nucleoside-triphosphatase (ITP), EC 3.6.1.5
   H2O + ITP => H+ + IDP + Phosphate  (cytosol)
   Genes: SEED_fig_666_1483_peg_1635 or SEED_fig_666_1483_peg_2717

18. Nucleoside triphosphate pyrophosphorylase (itp), EC 3.6.1.8
   H2O + ITP => H+ + IMP + Diphosphate  (cytosol)
   Genes: SEED_fig_666_1483_peg_3110

19. 5'-nucleotidase (IMP), EC 3.1.3.5
   H2O + IMP => Inosine + Phosphate  (cytosol)
   Genes: SEED_fig_666_1483_peg_2546 or SEED_fig_666_1483_peg_3050

20. Insosine kinase, EC 2.7.1.73
   ATP + Inosine => ADP + H+ + IMP  (cytosol)
   Genes: SEED_fig_666_1483_peg_3314

21. Purine-nucleoside phosphorylase (Inosine), EC 2.4.2.15
   Inosine + Phosphate <=> Hypoxanthine + Alpha-D-Ribose 1-phosphate  (cytosol)
   Genes: SEED_fig_666_1483_peg_1734 or SEED_fig_666_1483_peg_2931

22. Hypoxanthine dehydrogenase, EC 1.17.1.4
   H2O + Hypoxanthine + NAD+ => H+ + NADH + Xanthine  (cytosol)
   Genes: SEED_fig_666_1483_peg_4267 and SEED_fig_666_1483_peg_4268

23. Purine-nucleoside phosphorylase (Xanthosine), EC 2.4.2.1
   Phosphate + Xanthosine <=> Alpha-D-Ribose 1-phosphate + Xanthine  (cytosol)
   Genes: SEED_fig_666_1483_peg_1734 or SEED_fig_666_1483_peg_2931

24. Purine-nucleoside phosphorylase (Adenosine), EC 2.4.2.1
   Adenosine + Phosphate <=> Adenine + Alpha-D-Ribose 1-phosphate  (cytosol)
   Genes: SEED_fig_666_1483_peg_1734 or SEED_fig_666_1483_peg_2931

25. Adenine phosphoribosyltransferase, EC 2.4.2.8
   Adenine + 5-Phospho-alpha-D-ribose 1-diphosphate => AMP + Diphosphate  (cytosol)
   Genes: SEED_fig_666_1483_peg_3657

26. Purine-nucleoside phosphorylase (Deoxyadenosine), EC 2.4.2.1
   Deoxyadenosine + Phosphate <=> 2-Deoxy-D-ribose 1-phosphate + Adenine  (cytosol)
   Genes: SEED_fig_666_1483_peg_1734 or SEED_fig_666_1483_peg_2931

27. Deoxyuridine phosphorylase, EC 2.4.2.4
   Deoxyuridine + Phosphate <=> 2-Deoxy-D-ribose 1-phosphate + Uracil  (cytosol)
   Genes: SEED_fig_666_1483_peg_2931 or SEED_fig_666_1483_peg_2933

28. Purine-nucleoside phosphorylase (Deoxyguanosine), EC 2.4.2.4
   Deoxyguanosine + Phosphate <=> 2-Deoxy-D-ribose 1-phosphate + Guanine  (cytosol)
   Genes: SEED_fig_666_1483_peg_1734 or SEED_fig_666_1483_peg_2931

29. Purine-nucleoside phosphorylase (Deoxyinosine), EC 2.4.2.4
   Deoxyinosine + Phosphate <=> 2-Deoxy-D-ribose 1-phosphate + Hypoxanthine  (cytosol)
   Genes: SEED_fig_666_1483_peg_1734 or SEED_fig_666_1483_peg_2931

30. Thymidine phosphorylase, EC 2.4.2.4
   Phosphate + Thymidine <=> 2-Deoxy-D-ribose 1-phosphate + Thymine  (cytosol)
   Genes: SEED_fig_666_1483_peg_2933

31. Hypoxanthine phosphoribosyltransferase (Hypoxanthine), EC 2.4.2.8
   Hypoxanthine + 5-Phospho-alpha-D-ribose 1-diphosphate => IMP + Diphosphate  (cytosol)
   Genes: SEED_fig_666_1483_peg_2865 or SEED_fig_666_1483_peg_3010

32. Guanine deaminase, EC 3.5.4.3
   Guanine + H+ + H2O => Ammonium + Xanthine  (cytosol)
   Genes: SEED_fig_666_1483_peg_4270

33. Xanthine dehydrogenase, EC 1.17.1.4
   H2O + NAD+ + Xanthine => H+ + NADH + Urate  (cytosol)
   Genes: SEED_fig_666_1483_peg_4267 and SEED_fig_666_1483_peg_4268

34. Xanthine phosphoribosyltransferase, EC 2.4.2.8
   5-Phospho-alpha-D-ribose 1-diphosphate + Xanthine => Diphosphate + Xanthosine 5'-phosphate  (cytosol)
   Genes: SEED_fig_666_1483_peg_2865

35. 5'-nucleotidase (XMP), EC 3.1.3.5
   H2O + Xanthosine 5'-phosphate => Phosphate + Xanthosine  (cytosol)
   Genes: SEED_fig_666_1483_peg_2546 or SEED_fig_666_1483_peg_268 or SEED_fig_666_1483_peg_3050

36. Guanine phosphoribosyltransferase, EC 2.4.2.8
   Guanine + 5-Phospho-alpha-D-ribose 1-diphosphate => GMP + Diphosphate  (cytosol)
   Genes: SEED_fig_666_1483_peg_2865 or SEED_fig_666_1483_peg_3010

37. Guanylate kinase (GMP:ATP), EC 2.7.4.8
   ATP + GMP <=> ADP + GDP  (cytosol)
   Genes: SEED_fig_666_1483_peg_1543

38. 5'-nucleotidase (GMP), EC 3.1.3.5
   GMP + H2O => Guanosine + Phosphate  (cytosol)
   Genes: SEED_fig_666_1483_peg_2546 or SEED_fig_666_1483_peg_268 or SEED_fig_666_1483_peg_3050

39. Guanosine kinase, EC 2.7.1.73
   ATP + Guanosine => ADP + GMP + H+  (cytosol)
   Genes: SEED_fig_666_1483_peg_3314

40. Purine-nucleoside phosphorylase (Guanosine), EC 2.4.2.15
   Guanosine + Phosphate <=> Guanine + Alpha-D-Ribose 1-phosphate  (cytosol)
   Genes: SEED_fig_666_1483_peg_1734 or SEED_fig_666_1483_peg_2931

41. Pyrimidine-nucleoside phosphorylase (uracil), EC 2.4.2.3
   Phosphate + Uridine <=> Alpha-D-Ribose 1-phosphate + Uracil  (cytosol)
   Genes: SEED_fig_666_1483_peg_3261

42. Uracil phosphoribosyltransferase, EC 2.4.2.9
   5-Phospho-alpha-D-ribose 1-diphosphate + Uracil => Diphosphate + UMP  (cytosol)
   Genes: SEED_fig_666_1483_peg_3528

43. 5'-nucleotidase (UMP), EC 3.1.3.5
   H2O + UMP => Phosphate + Uridine  (cytosol)
   Genes: SEED_fig_666_1483_peg_1389 or SEED_fig_666_1483_peg_1698 or SEED_fig_666_1483_peg_2546 or SEED_fig_666_1483_peg_268 or SEED_fig_666_1483_peg_3050 or SEED_fig_666_1483_peg_510

44. Uridine kinase (GTP:Uridine), EC 2.7.1.48
   GTP + Uridine => GDP + H+ + UMP  (cytosol)
   Genes: SEED_fig_666_1483_peg_3751

45. UMP kinase, EC 2.7.4.4
   ATP + UMP <=> ADP + UDP  (cytosol)
   Genes: SEED_fig_666_1483_peg_3285 or SEED_fig_666_1483_peg_3497

46. Cytosine deaminase, EC 3.5.4.1
   Cytosine + H+ + H2O => Ammonium + Uracil  (cytosol)
   Genes: SEED_fig_666_1483_peg_630

47. Cytidylate kinase (CMP), EC 2.7.4.25
   ATP + CMP <=> ADP + CDP  (cytosol)
   Genes: SEED_fig_666_1483_peg_3285

48. Nucleoside-diphosphate kinase (ATP:CDP), EC 2.7.4.6
   ATP + CDP <=> ADP + CTP  (cytosol)
   Genes: SEED_fig_666_1483_peg_1202 or SEED_fig_666_1483_peg_3577

49. Nucleoside-triphosphatase (CTP), EC 3.6.1.5
   CTP + H2O => CDP + H+ + Phosphate  (cytosol)
   Genes: SEED_fig_666_1483_peg_1635

50. Ribonucleoside-diphosphate reductase (CDP), EC 1.17.4.1
   CDP + Reduced thioredoxin => DCDP + H2O + Oxidized thioredoxin  (cytosol)
   Genes: SEED_fig_666_1483_peg_1664 or SEED_fig_666_1483_peg_174 or SEED_fig_666_1483_peg_2321 or (SEED_fig_666_1483_peg_4073 and SEED_fig_666_1483_peg_4074) or (SEED_fig_666_1483_peg_1664 and SEED_fig_666_1483_peg_4073 and SEED_fig_666_1483_peg_4074) or (SEED_fig_666_1483_peg_174 and SEED_fig_666_1483_peg_4073 and SEED_fig_666_1483_peg_4074)

51. Cytidylate kinase (dCMP), EC 2.7.4.25
   ATP + DCMP <=> ADP + DCDP  (cytosol)
   Genes: SEED_fig_666_1483_peg_3285

52. Nucleoside-diphosphate kinase (ATP:dCDP), EC 2.7.4.6
   ATP + DCDP <=> ADP + DCTP  (cytosol)
   Genes: SEED_fig_666_1483_peg_1202 or SEED_fig_666_1483_peg_3577

53. Nucleoside triphosphate pyrophosphorylase (dctp), EC 3.6.1.65
   DCTP + H2O => DCMP + H+ + Diphosphate  (cytosol)
   Genes: SEED_fig_666_1483_peg_3057 or SEED_fig_666_1483_peg_3995

54. 5'-nucleotidase (dCMP), EC 3.1.3.89
   DCMP + H2O => Deoxycytidine + Phosphate  (cytosol)
   Genes: SEED_fig_666_1483_peg_2546 or SEED_fig_666_1483_peg_268 or SEED_fig_666_1483_peg_2688 or SEED_fig_666_1483_peg_3050

55. Deoxycytidine deaminase, EC 3.5.4.5
   Deoxycytidine + H+ + H2O => Deoxyuridine + Ammonium  (cytosol)
   Genes: SEED_fig_666_1483_peg_1775 or SEED_fig_666_1483_peg_4113

56. Deoxyuridine kinase (ATP:Deoxyuridine), EC 2.7.1.21
   ATP + Deoxyuridine => ADP + DUMP + H+  (cytosol)
   Genes: SEED_fig_666_1483_peg_3330

57. 5'-nucleotidase (dUMP), EC 3.1.3.89
   DUMP + H2O => Deoxyuridine + Phosphate  (cytosol)
   Genes: SEED_fig_666_1483_peg_1389 or SEED_fig_666_1483_peg_1698 or SEED_fig_666_1483_peg_2546 or SEED_fig_666_1483_peg_268 or SEED_fig_666_1483_peg_2688 or SEED_fig_666_1483_peg_3050 or SEED_fig_666_1483_peg_510

58. Thymidylate synthase, EC 2.1.1.45
   DUMP + 5,10-Methylenetetrahydrofolate => 7,8-Dihydrofolate + DTMP  (cytosol)
   Genes: SEED_fig_666_1483_peg_2745 or SEED_fig_666_1483_peg_3245

59. DTMP kinase, EC 2.7.4.9
   ATP + DTMP <=> ADP + DTDP  (cytosol)
   Genes: SEED_fig_666_1483_peg_3769

60. Nucleoside-diphosphate kinase (ATP:dTDP), EC 2.7.4.6
   ATP + DTDP <=> ADP + DTTP  (cytosol)
   Genes: SEED_fig_666_1483_peg_1202 or SEED_fig_666_1483_peg_3577

61. Nucleoside triphosphate pyrophosphorylase (dttp), EC 3.6.1.19
   DTTP + H2O => DTMP + H+ + Diphosphate  (cytosol)
   Genes: SEED_fig_666_1483_peg_3057

62. 5'-nucleotidase (dTMP), EC 3.1.3.89
   DTMP + H2O => Phosphate + Thymidine  (cytosol)
   Genes: SEED_fig_666_1483_peg_1389 or SEED_fig_666_1483_peg_1698 or SEED_fig_666_1483_peg_2546 or SEED_fig_666_1483_peg_268 or SEED_fig_666_1483_peg_2688 or SEED_fig_666_1483_peg_3050 or SEED_fig_666_1483_peg_510

63. Thymidine kinase (ATP:thymidine), EC 2.7.1.21
   ATP + Thymidine => ADP + DTMP + H+  (cytosol)
   Genes: SEED_fig_666_1483_peg_3330

64. Uridylate kinase (dUMP), EC 2.7.4.9
   ATP + DUMP <=> ADP + DUDP  (cytosol)
   Genes: SEED_fig_666_1483_peg_3497

65. Nucleoside-diphosphate kinase (ATP:dUDP), EC 2.7.4.6
   ATP + DUDP <=> ADP + DUTP  (cytosol)
   Genes: SEED_fig_666_1483_peg_1202 or SEED_fig_666_1483_peg_3577

66. Ribonucleoside-diphosphate reductase (CDP) (glutaredoxin)
   CDP + Glutaredoxin (reduced) => DCDP + Glutaredoxin (oxidized) + H2O  (cytosol)
   Genes: SEED_fig_666_1483_peg_2234 or SEED_fig_666_1483_peg_2316 or SEED_fig_666_1483_peg_3440 or SEED_fig_666_1483_peg_3708

67. Nucleoside triphosphate pyrophosphorylase (ctp), EC 3.6.1.8
   CTP + H2O => CMP + H+ + Diphosphate  (cytosol)
   Genes: SEED_fig_666_1483_peg_3057 or SEED_fig_666_1483_peg_3995

68. Ribonucleoside triphosphate reductase  CTP, EC 1.17.4.2
   CTP + Reduced thioredoxin => DCTP + H2O + Oxidized thioredoxin  (cytosol)
   Genes: SEED_fig_666_1483_peg_181 or SEED_fig_666_1483_peg_2321

69. Ribonucleoside-triphosphate reductase (CTP) (flavodoxin)
   CTP + Flavodoxin (reduced) - obsolete => DCTP + H2O + Flavodoxin (oxidized) - obsolete  (cytosol)
   Genes: (SEED_fig_666_1483_peg_181 and SEED_fig_666_1483_peg_2760) or (SEED_fig_666_1483_peg_181 and SEED_fig_666_1483_peg_3589) or (SEED_fig_666_1483_peg_181 and SEED_fig_666_1483_peg_182 and SEED_fig_666_1483_peg_2760) or (SEED_fig_666_1483_peg_181 and SEED_fig_666_1483_peg_182 and SEED_fig_666_1483_peg_3589) or (SEED_fig_666_1483_peg_181 and SEED_fig_666_1483_peg_182 and SEED_fig_666_1483_peg_2760 and SEED_fig_666_1483_peg_992) or (SEED_fig_666_1483_peg_181 and SEED_fig_666_1483_peg_182 and SEED_fig_666_1483_peg_3589 and SEED_fig_666_1483_peg_992)

70. Ribonucleoside-triphosphate reductase (CTP) (flavodoxin)
   CTP + 2 Flavodoxin reduced + 2 H+ => DCTP + 2 Flavodoxin semi oxidized + H2O  (cytosol)
   Genes: (SEED_fig_666_1483_peg_181 and SEED_fig_666_1483_peg_2760) or (SEED_fig_666_1483_peg_181 and SEED_fig_666_1483_peg_3589) or (SEED_fig_666_1483_peg_181 and SEED_fig_666_1483_peg_182 and SEED_fig_666_1483_peg_2760) or (SEED_fig_666_1483_peg_181 and SEED_fig_666_1483_peg_182 and SEED_fig_666_1483_peg_3589) or (SEED_fig_666_1483_peg_181 and SEED_fig_666_1483_peg_182 and SEED_fig_666_1483_peg_2760 and SEED_fig_666_1483_peg_992) or (SEED_fig_666_1483_peg_181 and SEED_fig_666_1483_peg_182 and SEED_fig_666_1483_peg_3589 and SEED_fig_666_1483_peg_992)

71. Diguanylate cyclase
   2 GTP => 2 Diphosphate + Cyclic diguanosine monophosphate  (cytosol)
   Genes: SEED_fig_666_1483_peg_1124 or SEED_fig_666_1483_peg_1321 or SEED_fig_666_1483_peg_1348 or SEED_fig_666_1483_peg_1361 or SEED_fig_666_1483_peg_1621 or SEED_fig_666_1483_peg_1676 or SEED_fig_666_1483_peg_194 or SEED_fig_666_1483_peg_196 or SEED_fig_666_1483_peg_2062 or SEED_fig_666_1483_peg_2128 or SEED_fig_666_1483_peg_2150 or SEED_fig_666_1483_peg_2196 or SEED_fig_666_1483_peg_222 or SEED_fig_666_1483_peg_2943 or SEED_fig_666_1483_peg_4524 or SEED_fig_666_1483_peg_658 or SEED_fig_666_1483_peg_953

72. GTP amine hydrolysis (spontaneous)
   GTP + H+ + H2O => Ammonium + XTP  (cytosol)
   Genes: none (spontaneous)

73. Nucleoside triphosphate pyrophosphorylase (xtp), EC 3.6.1.66
   H2O + XTP => H+ + Diphosphate + Xanthosine 5'-phosphate  (cytosol)
   Genes: SEED_fig_666_1483_peg_3110

74. Linear diguanylate phosphodiesterase
   H2O + 5-Phosphoguanylyl(3->5)guanosine => 2 GMP + H+  (cytosol)

75. Nucleoside-diphosphate kinase (ATP:GDP), EC 2.7.4.6
   ATP + GDP <=> ADP + GTP  (cytosol)
   Genes: SEED_fig_666_1483_peg_1202 or SEED_fig_666_1483_peg_3577

76. Nucleoside-diphosphate kinase (ATP:UDP), EC 2.7.4.6
   ATP + UDP <=> ADP + UTP  (cytosol)
   Genes: SEED_fig_666_1483_peg_1202 or SEED_fig_666_1483_peg_3577

77. Nucleoside triphosphate pyrophosphorylase (utp), EC 3.6.1.8
   H2O + UTP => H+ + Diphosphate + UMP  (cytosol)
   Genes: SEED_fig_666_1483_peg_3057

78. Ribonucleoside triphosphate reductase  UTP, EC 1.17.4.2
   Reduced thioredoxin + UTP => DUTP + H2O + Oxidized thioredoxin  (cytosol)
   Genes: SEED_fig_666_1483_peg_181 or SEED_fig_666_1483_peg_2321

79. Ribonucleoside-triphosphate reductase (UTP) (flavodoxin)
   UTP + Flavodoxin (reduced) - obsolete => DUTP + H2O + Flavodoxin (oxidized) - obsolete  (cytosol)
   Genes: (SEED_fig_666_1483_peg_181 and SEED_fig_666_1483_peg_2760) or (SEED_fig_666_1483_peg_181 and SEED_fig_666_1483_peg_3589) or (SEED_fig_666_1483_peg_181 and SEED_fig_666_1483_peg_182 and SEED_fig_666_1483_peg_2760) or (SEED_fig_666_1483_peg_181 and SEED_fig_666_1483_peg_182 and SEED_fig_666_1483_peg_3589) or (SEED_fig_666_1483_peg_181 and SEED_fig_666_1483_peg_182 and SEED_fig_666_1483_peg_2760 and SEED_fig_666_1483_peg_992) or (SEED_fig_666_1483_peg_181 and SEED_fig_666_1483_peg_182 and SEED_fig_666_1483_peg_3589 and SEED_fig_666_1483_peg_992)

80. Ribonucleoside-triphosphate reductase (UTP) (flavodoxin)
   2 Flavodoxin reduced + 2 H+ + UTP => DUTP + 2 Flavodoxin semi oxidized + H2O  (cytosol)
   Genes: (SEED_fig_666_1483_peg_181 and SEED_fig_666_1483_peg_2760) or (SEED_fig_666_1483_peg_181 and SEED_fig_666_1483_peg_3589) or (SEED_fig_666_1483_peg_181 and SEED_fig_666_1483_peg_182 and SEED_fig_666_1483_peg_2760) or (SEED_fig_666_1483_peg_181 and SEED_fig_666_1483_peg_182 and SEED_fig_666_1483_peg_3589) or (SEED_fig_666_1483_peg_181 and SEED_fig_666_1483_peg_182 and SEED_fig_666_1483_peg_2760 and SEED_fig_666_1483_peg_992) or (SEED_fig_666_1483_peg_181 and SEED_fig_666_1483_peg_182 and SEED_fig_666_1483_peg_3589 and SEED_fig_666_1483_peg_992)

81. Nicotinate-nucleotide adenylyltransferase, EC 2.7.7.18
   ATP + H+ + Nicotinate D-ribonucleotide <=> Deamino-NAD+ + Diphosphate  (cytosol)
   Genes: SEED_fig_666_1483_peg_2279

82. 5'-nucleotidase (XMP), EC 3.1.3.5
   H2O + Xanthosine 5'-phosphate => Phosphate + Xanthosine  (periplasm)
   Genes: SEED_fig_666_1483_peg_2546

83. 5'-nucleotidase (IMP), EC 3.1.3.5
   H2O + IMP => Inosine + Phosphate  (periplasm)
   Genes: SEED_fig_666_1483_peg_2546

84. 5'-nucleotidase (dIMP) (periplasm)
   DIMP + H2O => Deoxyinosine + Phosphate  (periplasm)
   Genes: SEED_fig_666_1483_peg_2546

85. 5'-nucleotidase (dUMP), EC 3.1.3.89
   DUMP + H2O => Deoxyuridine + Phosphate  (periplasm)
   Genes: SEED_fig_666_1483_peg_2546

86. 5'-nucleotidase (UMP), EC 3.1.3.5
   H2O + UMP => Phosphate + Uridine  (periplasm)
   Genes: SEED_fig_666_1483_peg_2546

87. 5'-nucleotidase (dCMP), EC 3.1.3.89
   DCMP + H2O => Deoxycytidine + Phosphate  (periplasm)
   Genes: SEED_fig_666_1483_peg_2546

88. 5'-nucleotidase (CMP), EC 3.1.3.91
   CMP + H2O => Cytidine + Phosphate  (cytosol)
   Genes: SEED_fig_666_1483_peg_2546 or SEED_fig_666_1483_peg_268 or SEED_fig_666_1483_peg_3050

89. Cytidine deaminase, EC 3.5.4.5
   Cytidine + H+ + H2O => Ammonium + Uridine  (cytosol)
   Genes: SEED_fig_666_1483_peg_1775 or SEED_fig_666_1483_peg_4113

90. Cytidine kinase (GTP), EC 2.7.1.48
   Cytidine + GTP => CMP + GDP + H+  (cytosol)
   Genes: SEED_fig_666_1483_peg_3751

91. 5'-nucleotidase (CMP), EC 3.1.3.91
   CMP + H2O => Cytidine + Phosphate  (periplasm)
   Genes: SEED_fig_666_1483_peg_2546

92. 5'-nucleotidase (dTMP), EC 3.1.3.89
   DTMP + H2O => Phosphate + Thymidine  (periplasm)
   Genes: SEED_fig_666_1483_peg_2546

93. 5'-nucleotidase (dAMP), EC 3.1.3.89
   DAMP + H2O => Deoxyadenosine + Phosphate  (periplasm)
   Genes: SEED_fig_666_1483_peg_2546

94. 5'-nucleotidase (AMP), EC 3.1.3.5
   AMP + H2O => Adenosine + Phosphate  (cytosol)
   Genes: SEED_fig_666_1483_peg_2546 or SEED_fig_666_1483_peg_268 or SEED_fig_666_1483_peg_3050

95. Adenosine deaminase, EC 3.5.4.4
   Adenosine + H+ + H2O => Inosine + Ammonium  (cytosol)
   Genes: SEED_fig_666_1483_peg_373 or SEED_fig_666_1483_peg_4580

96. Adenosine kinase, EC 2.7.1.74
   Adenosine + ATP => ADP + AMP + H+  (cytosol)
   Genes: SEED_fig_666_1483_peg_3577

97. 5'-nucleotidase (AMP), EC 3.1.3.5
   AMP + H2O => Adenosine + Phosphate  (periplasm)
   Genes: SEED_fig_666_1483_peg_2546

98. 5'-nucleotidase (dGMP), EC 3.1.3.89
   DGMP + H2O => Deoxyguanosine + Phosphate  (periplasm)
   Genes: SEED_fig_666_1483_peg_2546

99. 5'-nucleotidase (GMP), EC 3.1.3.5
   GMP + H2O => Guanosine + Phosphate  (periplasm)
   Genes: SEED_fig_666_1483_peg_2546

100. Nucleoside-triphosphatase (GTP), EC 3.6.5.6
   GTP + H2O => GDP + H+ + Phosphate  (cytosol)
   Genes: SEED_fig_666_1483_peg_1635

101. Nucleoside triphosphate pyrophosphorylase (gtp), EC 3.6.1.8
   GTP + H2O => GMP + H+ + Diphosphate  (cytosol)
   Genes: SEED_fig_666_1483_peg_1985 or SEED_fig_666_1483_peg_2133 or SEED_fig_666_1483_peg_3057

102. Nucleoside triphosphate pyrophosphorylase (atp), EC 3.6.1.8
   ATP + H2O => AMP + H+ + Diphosphate  (cytosol)
   Genes: SEED_fig_666_1483_peg_3057

103. Nucleoside triphosphate tripolyhydrolase
   GTP + H2O => Guanosine + Inorganic triphosphate  (cytosol)
   Genes: SEED_fig_666_1483_peg_2687

104. Ribonucleoside-diphosphate reductase (ADP), EC 1.17.4.1
   ADP + Reduced thioredoxin => DADP + H2O + Oxidized thioredoxin  (cytosol)
   Genes: SEED_fig_666_1483_peg_1664 or SEED_fig_666_1483_peg_174 or SEED_fig_666_1483_peg_2321 or (SEED_fig_666_1483_peg_4073 and SEED_fig_666_1483_peg_4074) or (SEED_fig_666_1483_peg_1664 and SEED_fig_666_1483_peg_4073 and SEED_fig_666_1483_peg_4074) or (SEED_fig_666_1483_peg_174 and SEED_fig_666_1483_peg_4073 and SEED_fig_666_1483_peg_4074)

105. Deoxyadenylate kinase, EC 2.7.4.3
   ATP + DAMP <=> ADP + DADP  (cytosol)
   Genes: SEED_fig_666_1483_peg_2083 or SEED_fig_666_1483_peg_3577

106. Nucleoside-diphosphate kinase (ATP:dADP), EC 2.7.4.6
   ATP + DADP <=> ADP + DATP  (cytosol)
   Genes: SEED_fig_666_1483_peg_1202 or SEED_fig_666_1483_peg_3577

107. DATP amine hydrolysis (spontaneous)
   DATP + H+ + H2O => DITP + Ammonium  (cytosol)
   Genes: none (spontaneous)

108. Nucleoside triphosphate pyrophosphorylase (ditp), EC 3.6.1.66
   DITP + H2O => DIMP + H+ + Diphosphate  (cytosol)
   Genes: SEED_fig_666_1483_peg_3110

109. 5'-nucleotidase (dIMP)
   DIMP + H2O => Deoxyinosine + Phosphate  (cytosol)
   Genes: SEED_fig_666_1483_peg_2688 or SEED_fig_666_1483_peg_3050

110. Nucleoside triphosphate pyrophosphorylase (datp), EC 3.6.1.19
   DATP + H2O => DAMP + H+ + Diphosphate  (cytosol)
   Genes: SEED_fig_666_1483_peg_1410 or SEED_fig_666_1483_peg_3057 or SEED_fig_666_1483_peg_667

111. 5'-nucleotidase (dAMP), EC 3.1.3.89
   DAMP + H2O => Deoxyadenosine + Phosphate  (cytosol)
   Genes: SEED_fig_666_1483_peg_2546 or SEED_fig_666_1483_peg_268 or SEED_fig_666_1483_peg_2688 or SEED_fig_666_1483_peg_3050

112. Deoxyadenosine deaminase, EC 3.5.4.4
   Deoxyadenosine + H+ + H2O => Deoxyinosine + Ammonium  (cytosol)
   Genes: SEED_fig_666_1483_peg_373 or SEED_fig_666_1483_peg_4580

113. Ribonucleoside-diphosphate reductase (ADP) (glutaredoxin)
   ADP + Glutaredoxin (reduced) => DADP + Glutaredoxin (oxidized) + H2O  (cytosol)
   Genes: SEED_fig_666_1483_peg_2234 or SEED_fig_666_1483_peg_2316 or SEED_fig_666_1483_peg_3440 or SEED_fig_666_1483_peg_3708

114. Ribonucleoside-diphosphate reductase (GDP), EC 1.17.4.1
   GDP + Reduced thioredoxin => DGDP + H2O + Oxidized thioredoxin  (cytosol)
   Genes: SEED_fig_666_1483_peg_1664 or SEED_fig_666_1483_peg_174 or SEED_fig_666_1483_peg_2321 or (SEED_fig_666_1483_peg_4073 and SEED_fig_666_1483_peg_4074) or (SEED_fig_666_1483_peg_1664 and SEED_fig_666_1483_peg_4073 and SEED_fig_666_1483_peg_4074) or (SEED_fig_666_1483_peg_174 and SEED_fig_666_1483_peg_4073 and SEED_fig_666_1483_peg_4074)

115. Deoxyguanylate kinase (dGMP:ATP), EC 2.7.4.8
   ATP + DGMP <=> ADP + DGDP  (cytosol)
   Genes: SEED_fig_666_1483_peg_1543

116. Nucleoside-diphosphate kinase (ATP:dGDP), EC 2.7.4.6
   ATP + DGDP <=> ADP + DGTP  (cytosol)
   Genes: SEED_fig_666_1483_peg_1202 or SEED_fig_666_1483_peg_3577

117. Nucleoside triphosphate pyrophosphorylase (dgtp), EC 3.6.1.19
   DGTP + H2O => DGMP + H+ + Diphosphate  (cytosol)
   Genes: SEED_fig_666_1483_peg_1985 or SEED_fig_666_1483_peg_2133 or SEED_fig_666_1483_peg_3057

118. 5'-nucleotidase (dGMP), EC 3.1.3.89
   DGMP + H2O => Deoxyguanosine + Phosphate  (cytosol)
   Genes: SEED_fig_666_1483_peg_2546 or SEED_fig_666_1483_peg_268 or SEED_fig_666_1483_peg_2688 or SEED_fig_666_1483_peg_3050

119. Nucleoside triphosphate tripolyhydrolase, EC 3.1.5.1
   DGTP + H2O => Deoxyguanosine + Inorganic triphosphate  (cytosol)
   Genes: SEED_fig_666_1483_peg_2687

120. Ribonucleoside-diphosphate reductase (GDP) (glutaredoxin)
   GDP + Glutaredoxin (reduced) => DGDP + Glutaredoxin (oxidized) + H2O  (cytosol)
   Genes: SEED_fig_666_1483_peg_2234 or SEED_fig_666_1483_peg_2316 or SEED_fig_666_1483_peg_3440 or SEED_fig_666_1483_peg_3708

121. Ribonucleoside-diphosphate reductase (UDP), EC 1.17.4.1
   Reduced thioredoxin + UDP => DUDP + H2O + Oxidized thioredoxin  (cytosol)
   Genes: SEED_fig_666_1483_peg_1664 or SEED_fig_666_1483_peg_174 or SEED_fig_666_1483_peg_2321 or (SEED_fig_666_1483_peg_4073 and SEED_fig_666_1483_peg_4074) or (SEED_fig_666_1483_peg_1664 and SEED_fig_666_1483_peg_4073 and SEED_fig_666_1483_peg_4074) or (SEED_fig_666_1483_peg_174 and SEED_fig_666_1483_peg_4073 and SEED_fig_666_1483_peg_4074)

122. Ribonucleoside-diphosphate reductase (UDP) (glutaredoxin)
   Glutaredoxin (reduced) + UDP => DUDP + Glutaredoxin (oxidized) + H2O  (cytosol)
   Genes: SEED_fig_666_1483_peg_2234 or SEED_fig_666_1483_peg_2316 or SEED_fig_666_1483_peg_3440 or SEED_fig_666_1483_peg_3708

123. Ribonucleoside triphosphate reductase  ATP, EC 1.17.4.2
   ATP + Reduced thioredoxin => DATP + H2O + Oxidized thioredoxin  (cytosol)
   Genes: SEED_fig_666_1483_peg_181 or SEED_fig_666_1483_peg_2321

124. Ribonucleoside-triphosphate reductase (ATP) (flavodoxin)
   ATP + Flavodoxin (reduced) - obsolete => DATP + H2O + Flavodoxin (oxidized) - obsolete  (cytosol)
   Genes: (SEED_fig_666_1483_peg_181 and SEED_fig_666_1483_peg_2760) or (SEED_fig_666_1483_peg_181 and SEED_fig_666_1483_peg_3589) or (SEED_fig_666_1483_peg_181 and SEED_fig_666_1483_peg_182 and SEED_fig_666_1483_peg_2760) or (SEED_fig_666_1483_peg_181 and SEED_fig_666_1483_peg_182 and SEED_fig_666_1483_peg_3589) or (SEED_fig_666_1483_peg_181 and SEED_fig_666_1483_peg_182 and SEED_fig_666_1483_peg_2760 and SEED_fig_666_1483_peg_992) or (SEED_fig_666_1483_peg_181 and SEED_fig_666_1483_peg_182 and SEED_fig_666_1483_peg_3589 and SEED_fig_666_1483_peg_992)

125. Ribonucleoside-triphosphate reductase (ATP) (flavodoxin)
   ATP + 2 Flavodoxin reduced + 2 H+ => DATP + 2 Flavodoxin semi oxidized + H2O  (cytosol)
   Genes: (SEED_fig_666_1483_peg_181 and SEED_fig_666_1483_peg_2760) or (SEED_fig_666_1483_peg_181 and SEED_fig_666_1483_peg_3589) or (SEED_fig_666_1483_peg_181 and SEED_fig_666_1483_peg_182 and SEED_fig_666_1483_peg_2760) or (SEED_fig_666_1483_peg_181 and SEED_fig_666_1483_peg_182 and SEED_fig_666_1483_peg_3589) or (SEED_fig_666_1483_peg_181 and SEED_fig_666_1483_peg_182 and SEED_fig_666_1483_peg_2760 and SEED_fig_666_1483_peg_992) or (SEED_fig_666_1483_peg_181 and SEED_fig_666_1483_peg_182 and SEED_fig_666_1483_peg_3589 and SEED_fig_666_1483_peg_992)

126. Ribonucleoside triphosphate reductase  GTP, EC 1.17.4.2
   GTP + Reduced thioredoxin => DGTP + H2O + Oxidized thioredoxin  (cytosol)
   Genes: SEED_fig_666_1483_peg_181 or SEED_fig_666_1483_peg_2321

127. Ribonucleoside-triphosphate reductase (GTP) (flavodoxin)
   GTP + Flavodoxin (reduced) - obsolete => DGTP + H2O + Flavodoxin (oxidized) - obsolete  (cytosol)
   Genes: (SEED_fig_666_1483_peg_181 and SEED_fig_666_1483_peg_2760) or (SEED_fig_666_1483_peg_181 and SEED_fig_666_1483_peg_3589) or (SEED_fig_666_1483_peg_181 and SEED_fig_666_1483_peg_182 and SEED_fig_666_1483_peg_2760) or (SEED_fig_666_1483_peg_181 and SEED_fig_666_1483_peg_182 and SEED_fig_666_1483_peg_3589) or (SEED_fig_666_1483_peg_181 and SEED_fig_666_1483_peg_182 and SEED_fig_666_1483_peg_2760 and SEED_fig_666_1483_peg_992) or (SEED_fig_666_1483_peg_181 and SEED_fig_666_1483_peg_182 and SEED_fig_666_1483_peg_3589 and SEED_fig_666_1483_peg_992)

128. Ribonucleoside-triphosphate reductase (GTP) (flavodoxin)
   2 Flavodoxin reduced + GTP + 2 H+ => DGTP + 2 Flavodoxin semi oxidized + H2O  (cytosol)
   Genes: (SEED_fig_666_1483_peg_181 and SEED_fig_666_1483_peg_2760) or (SEED_fig_666_1483_peg_181 and SEED_fig_666_1483_peg_3589) or (SEED_fig_666_1483_peg_181 and SEED_fig_666_1483_peg_182 and SEED_fig_666_1483_peg_2760) or (SEED_fig_666_1483_peg_181 and SEED_fig_666_1483_peg_182 and SEED_fig_666_1483_peg_3589) or (SEED_fig_666_1483_peg_181 and SEED_fig_666_1483_peg_182 and SEED_fig_666_1483_peg_2760 and SEED_fig_666_1483_peg_992) or (SEED_fig_666_1483_peg_181 and SEED_fig_666_1483_peg_182 and SEED_fig_666_1483_peg_3589 and SEED_fig_666_1483_peg_992)